One subsystem of AGORA2 Escherichia coli 3 2608, a genome-scale metabolic model of Escherichia coli 3 2608, version 2.01: 20 reactions and 17 genes.

1. 1-deoxy-D-xylulose 5-phosphate synthase, EC 4.1.3.37
   Glyceraldehyde 3-phosphate + H+ + Pyruvate => CO2 + 1-deoxy-D-xylulose 5-phosphate  (cytosol)
   Genes: 869679.4.4740.peg

2. 1-deoxy-D-xylulose reductoisomerase, reversible, EC 1.1.1.267
   1-deoxy-D-xylulose 5-phosphate + H+ + NADPH <=> 2-C-methyl-D-erythritol 4-phosphate + NADP+  (cytosol)
   Genes: EC32608_RS04675 or WP_000811923.1

3. 2-C-methyl-D-erythritol 4-phosphate cytidylyltransferase, EC 2.7.7.60
   2-C-methyl-D-erythritol 4-phosphate + CTP + H+ => 4-(cytidine 5-diphospho)-2-C-methyl-D-erythritol + Diphosphate  (cytosol)
   Genes: EC32608_RS14700 or WP_000246138.1

4. 4-(cytidine 5-diphospho)-2-C-methyl-D-erythritol kinase, EC 2.7.1.148
   4-(cytidine 5-diphospho)-2-C-methyl-D-erythritol + ATP => 2-phospho-4-(cytidine 5-diphospho)-2-C-methyl-D-erythritol + ADP + H+  (cytosol)
   Genes: EC32608_RS22890

5. 2-C-methyl-D-erythritol 2,4-cyclodiphosphate synthase, EC 4.6.1.12
   2-phospho-4-(cytidine 5-diphospho)-2-C-methyl-D-erythritol => 2-C-methyl-D-erythritol 2,4-cyclodiphosphate + CMP  (cytosol)
   Genes: WP_001219242.1 or EC32608_RS14705

6. 2C-methyl-D-erythritol 2,4 cyclodiphosphate dehydratase, EC 1.17.7.1
   2-C-methyl-D-erythritol 2,4-cyclodiphosphate + NADH => 1-hydroxy-2-methyl-2-(E)-butenyl 4-diphosphate + H2O + NAD+  (cytosol)
   Genes: EC32608_RS0226605

7. 1-hydroxy-2-methyl-2-(E)-butenyl 4-diphosphate reductase (dmpp), EC 1.17.1.2
   1-hydroxy-2-methyl-2-(E)-butenyl 4-diphosphate + H+ + NADH => Dimethylallyl diphosphate + H2O + NAD+  (cytosol)
   Genes: WP_001166395.1 or EC32608_RS05365

8. Dimethylallyl-diphosphate:aspulvinone-E dimethylallyltransferase
   Aspulvinone E + 2 Dimethylallyl diphosphate <=> Aspulvinone H + 2 Diphosphate  (cytosol)
   Genes: EC32608_RS07560

9. 4-hydroxy-3-methylbut-2-enyl diphosphate reductase (NADP), reversible, EC 1.17.1.2
   1-hydroxy-2-methyl-2-(E)-butenyl 4-diphosphate + H+ + NADPH <=> Dimethylallyl diphosphate + H2O + NADP+  (cytosol)
   Genes: EC32608_RS05365 or WP_001166395.1

10. dimethylallyl-diphosphate:leachianone-G 2-dimethylallyltransferase
   Dimethylallyl diphosphate + Leachianone G <=> Diphosphate + Sophoraflavanone G  (cytosol)
   Genes: EC32608_RS06585

11. dimethylallyl-diphosphate:naringenin 8-dimethylallyltransferase
   Dimethylallyl diphosphate + Naringenin <=> Flavaprenin + Diphosphate  (cytosol)
   Genes: EC32608_RS08160

12. 1-hydroxy-2-methyl-2-(E)-butenyl 4-diphosphate reductase (ipdp), EC 1.17.1.2
   1-hydroxy-2-methyl-2-(E)-butenyl 4-diphosphate + H+ + NADH => H2O + Isopentenyl diphosphate + NAD+  (cytosol)
   Genes: WP_001166395.1 or EC32608_RS05365

13. geranylgeranyltranstransferase, EC 2.5.1.81
   2-trans,6-trans,10-trans-geranylgeranyl diphosphate(3-) + Isopentenyl diphosphate => all-trans-Pentaprenyl diphosphate + Diphosphate  (cytosol)
   Genes: EC32608_RS11845 or WP_001047340.1

14. trans-pentaprenyltranstransferase, EC 2.5.1.90
   Isopentenyl diphosphate + all-trans-Pentaprenyl diphosphate => all-trans-Hexaprenyl diphosphate + Diphosphate  (cytosol)
   Genes: WP_001047340.1 or EC32608_RS11845

15. trans-hexaprenyltranstransferase, EC 2.5.1.30
   all-trans-Hexaprenyl diphosphate + Isopentenyl diphosphate => all-trans-Heptaprenyl diphosphate + Diphosphate  (cytosol)
   Genes: WP_001047340.1 or EC32608_RS11845

16. all-trans-Heptaprenyltransferase, EC 2.5.1.90
   all-trans-Heptaprenyl diphosphate + Isopentenyl diphosphate => all-trans-Octaprenyl diphosphate + Diphosphate  (cytosol)
   Genes: EC32608_RS11845 or WP_001047340.1

17. prenyl transferase, EC 2.5.1.30
   Farnesyl diphosphate + 4 Isopentenyl diphosphate => all-trans-Heptaprenyl diphosphate + 4 Diphosphate  (cytosol)

18. isopentenyl-diphosphateNAD(P)+ oxidoreductase, EC 1.17.1.2
   1-hydroxy-2-methyl-2-(E)-butenyl 4-diphosphate + H+ + NADPH => H2O + Isopentenyl diphosphate + NADP+  (cytosol)
   Genes: EC32608_RS05365 or WP_001166395.1

19. S-prenyl-L-cysteine:oxygen oxidoreductase
   H2O + O2 + Prenyl-L-cysteine => L-cysteine + Hydrogen peroxide + Prenal  (cytosol)
   Genes: WP_001295196.1

20. solanesyl-diphosphate:4-hydroxybenzoate nonaprenyltransferase
   4-hydroxybenzoate + all-trans-Nonaprenyl diphosphate; solanesyl diphosphate <=> Nonaprenyl-4-hydroxybenzoate + Diphosphate  (cytosol)
   Genes: EC32608_RS07560

Subsystem: Terpenoid backbone biosynthesis